Tissue (WalhoutLab/eFPA): Ascorbate and aldarate metabolism
Organism: an organism or community that the file does not name
6 reactions and 10 genes.

reaction | equation | compartment | EC | gene rule | PMID
RC01184_I | O2 + myo-Inositol => H2O + H+ + D-Glucuronate | cytosol | 1.13.99.1 | C54E4.5_I | -
RC01483_I | H+ + D-Glucuronate <=> H2O + D-glucurono-6,3-lactone | cytosol | 3.1.1.19 | unknown gene | -
RC02957_I | 2 H2O + NAD+ + D-glucurono-6,3-lactone <=> 3 H+ + NADH + D-Glucarate | cytosol | 1.2.1.3 | (alh-2_I or alh-4_I) or (alh-11_I or alh-12_I) | -
RC01184_X | O2 + myo-Inositol => H2O + H+ + D-Glucuronate | cytosol | 1.13.99.1 | C54E4.5_X | -
RC01483_X | H+ + D-Glucuronate <=> H2O + D-glucurono-6,3-lactone | cytosol | 3.1.1.19 | unknown gene | -
RC02957_X | 2 H2O + NAD+ + D-glucurono-6,3-lactone <=> 3 H+ + NADH + D-Glucarate | cytosol | 1.2.1.3 | (alh-2_X or alh-4_X) or (alh-11_X or alh-12_X) | -